Cyanoamino acid metabolism in Streptococcus dysgalactiae subsp. equisimilis (strain ATCC 12394 / D166B)
Subsystem of Path2Models BMID000000142595, a genome-scale metabolic model of Streptococcus dysgalactiae subsp. equisimilis (strain ATCC 12394 / D166B). It holds 3 reactions and 3 genes.
The model assigns no subsystems; reactions are grouped by the KEGG pathway of their KEGG reaction, so a group may be only a fragment of its pathway. Arrows are two-way because the pipeline did not curate directions.

1. 5,10-Methylenetetrahydrofolate:glycine hydroxymethyltransferase, EC 2.1.2.1
   (6R)-5,10-methylenetetrahydrofolate + H2O + glycine <=> L-serine + (6S)-5,6,7,8-tetrahydrofolate  (intracellular)
   Genes: SDE12394_05095

2. L-aspartate:ammonia ligase (AMP-forming), EC 6.3.1.1, 6.3.5.4
   H(+) + diphosphate(3-) + AMP + L-asparagine zwitterion <=> NH4(+) + ATP + L-aspartate(1-)  (intracellular)
   Genes: SDE12394_08005 or SDE12394_09155

3. L-Asparagine amidohydrolase, EC 3.5.1.1, 3.5.1.38, 3.5.5.4
   NH4(+) + L-aspartate(1-) <=> L-asparagine zwitterion + H2O  (intracellular)
   Genes: SDE12394_09155 or SDE12394_08005

Genes: SDE12394_08005, SDE12394_09155, SDE12394_05095